KBase model GCF_000024845.1: Citrate cycle (TCA cycle)
Organism: Rhodothermus marinus DSM 4252
11 reactions and 9 genes.
The model file names no subsystems; reactions are grouped by the subsystem or pathway that their identifiers have in BiGG, VMH, KEGG or MetaCyc, so a group may be only a fragment of its pathway.

1. (S)-malate:NAD+ oxidoreductase, EC 1.1.1.299, 1.1.1.37
   NAD + L-Malate ⇌ NADH + Oxaloacetate + H+  (cytosol)
   Genes: RMAR_RS04520

2. acetyl-CoA:oxaloacetate C-acetyltransferase (thioester-hydrolysing), EC 2.3.3.1, 2.3.3.16, 2.3.3.3
   H2O + Acetyl-CoA + Oxaloacetate → CoA + H+ + Citrate  (cytosol)
   Genes: RMAR_RS11095

3. citrate hydro-lyase (cis-aconitate-forming), EC 4.2.1.3, 4.2.1.4
   Citrate ⇌ H2O + cis-Aconitate  (cytosol)
   Genes: RMAR_RS10380

4. isocitrate hydro-lyase (cis-aconitate-forming), EC 4.2.1.3
   Isocitrate ⇌ H2O + cis-Aconitate  (cytosol)
   Genes: RMAR_RS10380

5. Succinate:CoA ligase (ADP-forming), EC 6.2.1.5
   ATP + CoA + Succinate ⇌ ADP + Phosphate + Succinyl-CoA  (cytosol)
   Genes: RMAR_RS12485 and RMAR_RS08425

6. succinyl-CoA:enzyme N6-(dihydrolipoyl)lysine S-succinyltransferase, EC 2.3.1.61
   Succinyl-CoA + Dihydrolipoamide ⇌ CoA + S-Succinyldihydrolipoamide  (cytosol)
   Genes: RMAR_RS11830

7. 3-Carboxy-1-hydroxypropyl-ThPP:lipoamde, EC 1.2.4.2
   Lipoamide + 3-Carboxy-1-hydroxypropyl-ThPP ⇌ TPP + S-Succinyldihydrolipoamide  (cytosol)
   Genes: RMAR_RS11830

8. 2-Oxoglutarate:Thiamin diphosphate 2-oxidoreductase(decarboxylating, EC 1.2.4.2
   2-Oxoglutarate + TPP + H+ → CO2 + 3-Carboxy-1-hydroxypropyl-ThPP  (cytosol)
   Genes: RMAR_RS11830

9. (S)-malate hydro-lyase (fumarate-forming), EC 4.2.1.2
   L-Malate ⇌ H2O + Fumarate  (cytosol)
   Genes: RMAR_RS03750

10. Isocitrate:NADP+ oxidoreductase (decarboxylating), EC 1.1.1.42
   NADP + Isocitrate ⇌ NADPH + H+ + Oxalosuccinate  (cytosol)
   Genes: RMAR_RS10925 and RMAR_RS06995

11. oxalosuccinate carboxy-lyase (2-oxoglutarate-forming), EC 1.1.1.42, 4.1.1.-
   H+ + Oxalosuccinate → CO2 + 2-Oxoglutarate  (cytosol)
   Genes: RMAR_RS10925 and RMAR_RS06995

Genes: RMAR_RS10925, RMAR_RS06995, RMAR_RS11830, RMAR_RS04520, RMAR_RS12485, RMAR_RS08425, RMAR_RS03750, RMAR_RS10380, RMAR_RS11095